# Biosynthesis of amino acids - Chlamydia trachomatis G/11222
KEGG pathway ctq01230
Organism: Chlamydia trachomatis G/11222 (Prokaryotes > Bacteria > Chlamydiota > Chlamydia)
Derived from the reference map by orthology, which does not show that the pathway is active here.
Class: Pathway map

[Shikimate pathway, phosphoenolpyruvate + erythrose-4P => chorismate (module M00022, complete in this genome)]
Step 1: Phosphoenolpyruvate + D-Erythrose 4-phosphate => 2-Dehydro-3-deoxy-D-arabino-heptonate 7-phosphate. Phosphoenolpyruvate + D-Erythrose 4-phosphate + H2O <=> 2-Dehydro-3-deoxy-D-arabino-heptonate 7-phosphate + Orthophosphate (R01826, EC 2.5.1.54). Catalysed by 3-deoxy-7-phosphoheptulonate synthase: G11222_01970.
Step 2: 2-Dehydro-3-deoxy-D-arabino-heptonate 7-phosphate => 3-Dehydroquinate. 2-Dehydro-3-deoxy-D-arabino-heptonate 7-phosphate <=> 3-Dehydroquinate + Orthophosphate (R03083, EC 4.2.3.4). Catalysed by 3-dehydroquinate synthase: aroB (G11222_01910).
Step 3: 3-Dehydroquinate => 3-Dehydroshikimate. 3-Dehydroquinate <=> 3-Dehydroshikimate + H2O (R03084, EC 4.2.1.10). Catalysed by 3-dehydroquinate dehydratase / shikimate dehydrogenase: aroDE (G11222_01915).
Step 4: 3-Dehydroshikimate => Shikimate. Shikimate + NADP+ <=> 3-Dehydroshikimate + NADPH + H+ (R02413, EC 1.1.1.25). Catalysed by 3-dehydroquinate dehydratase / shikimate dehydrogenase: aroDE.
Step 5: Shikimate => Shikimate 3-phosphate. ATP + Shikimate <=> ADP + Shikimate 3-phosphate (R02412, EC 2.7.1.71). Catalysed by shikimate kinase: G11222_01900.
Step 6: Shikimate 3-phosphate => 5-O-(1-Carboxyvinyl)-3-phosphoshikimate. Phosphoenolpyruvate + Shikimate 3-phosphate <=> Orthophosphate + 5-O-(1-Carboxyvinyl)-3-phosphoshikimate (R03460, EC 2.5.1.19). Catalysed by 3-phosphoshikimate 1-carboxyvinyltransferase: G11222_01895.
Step 7: 5-O-(1-Carboxyvinyl)-3-phosphoshikimate => Chorismate. 5-O-(1-Carboxyvinyl)-3-phosphoshikimate <=> Chorismate + Orthophosphate (R01714, EC 4.2.3.5). Catalysed by chorismate synthase: G11222_01905.

[Glycolysis, core module involving three-carbon compounds (module M00002, complete in this genome)]
Step 1: Glycerone phosphate <=> D-Glyceraldehyde 3-phosphate. D-Glyceraldehyde 3-phosphate <=> Glycerone phosphate (R01015, EC 5.3.1.1). Catalysed by triosephosphate isomerase (TIM): tpiA (G11222_01685).
Step 2: D-Glyceraldehyde 3-phosphate <=> 3-Phospho-D-glyceroyl phosphate. D-Glyceraldehyde 3-phosphate + Orthophosphate + NAD+ <=> 3-Phospho-D-glyceroyl phosphate + NADH + H+ (R01061, EC 1.2.1.12). Catalysed by glyceraldehyde 3-phosphate dehydrogenase (phosphorylating): G11222_02665.
Step 3: 3-Phospho-D-glyceroyl phosphate <=> 3-Phospho-D-glycerate. ATP + 3-Phospho-D-glycerate <=> ADP + 3-Phospho-D-glyceroyl phosphate (R01512, EC 2.7.2.3). Catalysed by phosphoglycerate kinase: pgk (G11222_03690).
Step 4: 3-Phospho-D-glycerate <=> 2-Phospho-D-glycerate. 2-Phospho-D-glycerate <=> 3-Phospho-D-glycerate (R01518, EC 5.4.2.11). Catalysed by 2,3-bisphosphoglycerate-dependent phosphoglycerate mutase: G11222_03840.
Step 5: 2-Phospho-D-glycerate <=> Phosphoenolpyruvate. 2-Phospho-D-glycerate <=> Phosphoenolpyruvate + H2O (R00658, EC 4.2.1.11). Catalysed by enolase 1/2/3: eno (G11222_03095).
Step 6: Phosphoenolpyruvate => Pyruvate. ATP + Pyruvate <=> ADP + Phosphoenolpyruvate (R00200, EC 2.7.1.40). Catalysed by pyruvate kinase: G11222_01710.

[Pentose phosphate pathway, non-oxidative phase, fructose-6P => ribose-5P (module M00007, complete in this genome)]
Step 1: D-Fructose 6-phosphate + D-Glyceraldehyde 3-phosphate <=> D-Erythrose 4-phosphate + D-Xylulose 5-phosphate (R01067, EC 2.2.1.1). Catalysed by transketolase: G11222_03995.
Step 2: D-Erythrose 4-phosphate + D-Fructose 6-phosphate <=> Sedoheptulose 7-phosphate + D-Glyceraldehyde 3-phosphate. Sedoheptulose 7-phosphate + D-Glyceraldehyde 3-phosphate <=> D-Erythrose 4-phosphate + D-Fructose 6-phosphate (R08575, EC 2.2.1.2). Catalysed by transaldolase: G11222_01600.
Step 3: Sedoheptulose 7-phosphate + D-Glyceraldehyde 3-phosphate <=> D-Ribose 5-phosphate + D-Xylulose 5-phosphate (R01641, EC 2.2.1.1). Catalysed by transketolase: G11222_03995.
Step 4: D-Xylulose 5-phosphate <=> D-Ribulose 5-phosphate. D-Ribulose 5-phosphate <=> D-Xylulose 5-phosphate (R01529, EC 5.1.3.1). Catalysed by ribulose-phosphate 3-epimerase: G11222_00630.
Step 5: D-Ribulose 5-phosphate <=> D-Ribose 5-phosphate. D-Ribose 5-phosphate <=> D-Ribulose 5-phosphate (R01056, EC 5.3.1.6). Catalysed by ribose 5-phosphate isomerase A: G11222_01090.

[Lysine biosynthesis, DAP aminotransferase pathway, aspartate => lysine (module M00527, partly present)]
Step 1: L-Aspartate => 4-Phospho-L-aspartate. ATP + L-Aspartate <=> ADP + 4-Phospho-L-aspartate (R00480, EC 2.7.2.4). Catalysed by aspartate kinase: G11222_01875.
Step 2: 4-Phospho-L-aspartate => L-Aspartate 4-semialdehyde. L-Aspartate 4-semialdehyde + Orthophosphate + NADP+ <=> 4-Phospho-L-aspartate + NADPH + H+ (R02291, EC 1.2.1.11). Catalysed by aspartate-semialdehyde dehydrogenase: G11222_01880.
Step 3: L-Aspartate 4-semialdehyde => (2S,4S)-4-Hydroxy-2,3,4,5-tetrahydrodipicolinate. L-Aspartate 4-semialdehyde + Pyruvate <=> (2S,4S)-4-Hydroxy-2,3,4,5-tetrahydrodipicolinate + H2O (R10147, EC 4.3.3.7). Catalysed by 4-hydroxy-tetrahydrodipicolinate synthase: G11222_01870.
Step 4: (2S,4S)-4-Hydroxy-2,3,4,5-tetrahydrodipicolinate => 2,3,4,5-Tetrahydrodipicolinate. 2,3,4,5-Tetrahydrodipicolinate + NAD+ + H2O <=> (2S,4S)-4-Hydroxy-2,3,4,5-tetrahydrodipicolinate + NADH + H+ (R04198, EC 1.17.1.8). Catalysed by 4-hydroxy-tetrahydrodipicolinate reductase: G11222_01885. Alternatively: 2,3,4,5-Tetrahydrodipicolinate + NADP+ + H2O <=> (2S,4S)-4-Hydroxy-2,3,4,5-tetrahydrodipicolinate + NADPH + H+ (R04199, EC 1.17.1.8). Catalysed by 4-hydroxy-tetrahydrodipicolinate reductase: G11222_01885.
Step 5: 2,3,4,5-Tetrahydrodipicolinate => LL-2,6-Diaminoheptanedioate. LL-2,6-Diaminoheptanedioate + 2-Oxoglutarate <=> 2,3,4,5-Tetrahydrodipicolinate + L-Glutamate + H2O (R07613, EC 2.6.1.83). Catalysed by LL-diaminopimelate aminotransferase: G11222_02015.
Step 6: LL-2,6-Diaminoheptanedioate <=> meso-2,6-Diaminoheptanedioate (R02735, EC 5.1.1.7). Catalysed by diaminopimelate epimerase: dapF (G11222_02230).
Step 7: meso-2,6-Diaminoheptanedioate => L-Lysine. Reaction R00451. No gene is listed for this step.

[Further reactions]
  Indoleglycerol phosphate => L-Tryptophan. L-Serine + Indoleglycerol phosphate <=> L-Tryptophan + D-Glyceraldehyde 3-phosphate + H2O (R02722, EC 4.2.1.20). Catalysed by tryptophan synthase alpha chain: G11222_00875; tryptophan synthase beta chain: G11222_00870.
  D-Fructose 6-phosphate <=> D-Fructose 1,6-bisphosphate. ATP + D-Fructose 6-phosphate <=> ADP + D-Fructose 1,6-bisphosphate (R00756, EC 2.7.1.11). Catalysed by 6-phosphofructokinase 1: G11222_01050.
  D-Fructose 1,6-bisphosphate <=> D-Glyceraldehyde 3-phosphate. D-Fructose 1,6-bisphosphate <=> Glycerone phosphate + D-Glyceraldehyde 3-phosphate (R01068, EC 4.1.2.13). Catalysed by fructose-bisphosphate aldolase, class I: G11222_01100.
  Phenylpyruvate => L-Phenylalanine. L-Phenylalanine + 2-Oxoglutarate <=> Phenylpyruvate + L-Glutamate (R00694, EC 2.6.1.1). Catalysed by aspartate aminotransferase: G11222_03370.
  3-(4-Hydroxyphenyl)pyruvate => L-Tyrosine. L-Tyrosine + 2-Oxoglutarate <=> 3-(4-Hydroxyphenyl)pyruvate + L-Glutamate (R00734, EC 2.6.1.1). Catalysed by aspartate aminotransferase: G11222_03370.
  L-Aspartate <=> Oxaloacetate. L-Aspartate + 2-Oxoglutarate <=> Oxaloacetate + L-Glutamate (R00355, EC 2.6.1.1). Catalysed by aspartate aminotransferase: G11222_03370.
  Glycine <=> L-Serine. 5,10-Methylenetetrahydrofolate + Glycine + H2O <=> Tetrahydrofolate + L-Serine (R00945, EC 2.1.2.1). Catalysed by glycine hydroxymethyltransferase: G11222_02240.

[Modules complete in this genome]
  Shikimate pathway, phosphoenolpyruvate + erythrose-4P => chorismate (M00022)
  Glycolysis, core module involving three-carbon compounds (M00002)
  Pentose phosphate pathway, non-oxidative phase, fructose-6P => ribose-5P (M00007)
